A KEGG organism pathway
Organism: Borreliella garinii BgVir (Prokaryotes > Bacteria > Spirochaetota > Borreliella)
Projected from a reference pathway through KEGG orthologs, so not all of it need apply to this organism.

Reaction sequence 1
1. Pantothenate => D-4'-Phosphopantothenate. ATP + Pantothenate <=> ADP + D-4'-Phosphopantothenate (R03018, EC 2.7.1.33). Catalysed by type III pantothenate kinase: KK9_0546.
2. D-4'-Phosphopantothenate => (R)-4'-Phosphopantothenoyl-L-cysteine. CTP + D-4'-Phosphopantothenate + L-Cysteine <=> CMP + Diphosphate + (R)-4'-Phosphopantothenoyl-L-cysteine (R04231, EC 6.3.2.5). Catalysed by phosphopantothenoylcysteine decarboxylase / phosphopantothenate---cysteine ligase: dfp (KK9_0850).
3. (R)-4'-Phosphopantothenoyl-L-cysteine => Pantetheine 4'-phosphate. (R)-4'-Phosphopantothenoyl-L-cysteine <=> Pantetheine 4'-phosphate + CO2 (R03269, EC 4.1.1.36). Catalysed by phosphopantothenoylcysteine decarboxylase / phosphopantothenate---cysteine ligase: dfp.
4. Pantetheine 4'-phosphate <=> Dephospho-CoA. ATP + Pantetheine 4'-phosphate <=> Diphosphate + Dephospho-CoA (R03035, EC 2.7.7.3). Catalysed by pantetheine-phosphate adenylyltransferase: coaD (KK9_0735).
5. Dephospho-CoA => CoA. ATP + Dephospho-CoA <=> ADP + CoA (R00130, EC 2.7.1.24). Catalysed by dephospho-CoA kinase: coaE (KK9_0568).

Further reactions
CoA + Apo-[acyl-carrier protein] => Acyl-carrier protein + Adenosine 3',5'-bisphosphate. CoA + Apo-[acyl-carrier protein] <=> Adenosine 3',5'-bisphosphate + Acyl-carrier protein (R01625, EC 2.7.8.7). Catalysed by holo-[acyl-carrier protein] synthase: KK9_0010.
Pantetheine => Pantetheine 4'-phosphate. ATP + Pantetheine <=> ADP + Pantetheine 4'-phosphate (R02971, EC 2.7.1.33). Catalysed by type III pantothenate kinase: KK9_0546.
N-((R)-Pantothenoyl)-L-cysteine => (R)-4'-Phosphopantothenoyl-L-cysteine. ATP + N-((R)-Pantothenoyl)-L-cysteine <=> ADP + (R)-4'-Phosphopantothenoyl-L-cysteine (R04391, EC 2.7.1.33). Catalysed by type III pantothenate kinase: KK9_0546.

Name of this pathway: Pantothenate and CoA biosynthesis - Borreliella garinii BgVir
KEGG pathway bgb00770
Class: Metabolism > Metabolism of cofactors and vitamins

Modules complete in this genome
Coenzyme A biosynthesis, pantothenate => CoA (M00120)
